Pathway: Integrated stress response (ISR) signaling pathway - Corynebacterium pseudotuberculosis 42/02-A
KEGG pathway cos04156
Organism: Corynebacterium pseudotuberculosis 42/02-A (Prokaryotes > Bacteria > Actinomycetota > Corynebacterium)
Genes are placed on KEGG's reference pathway by orthology. The organism may not use every step.
Class: Cellular Processes > Cell growth and death

Genes
Cp4202_t15: tRNA-Met [K14230]
Cp4202_t17: tRNA-Met [K14230]
Cp4202_t34: tRNA-Met [K14230]
dnaK (Cp4202_1891): Chaperone protein DnaK [K04043]
groEL (Cp4202_0415): Chaperonin [K04077; EC 5.6.1.7]
groEL1 (Cp4202_1798): Chaperonin GroEL [K04077; EC 5.6.1.7]
